Tyrosine, Tryptophan, and Phenylalanine Metabolism in Clostridium baratii str Sullivan
Subsystem of EMBL GEMs Clostridium baratii str Sullivan, a genome-scale metabolic model of Clostridium baratii str Sullivan. It holds 15 reactions and 17 genes.
The model file names no subsystems; reactions are grouped by the subsystem or pathway that their identifiers have in BiGG, VMH, KEGG or MetaCyc, so a group may be only a fragment of its pathway.

- D-Erythrose 4-phosphate + H2O + Phosphoenolpyruvate => 2-Dehydro-3-deoxy-D-arabino-heptonate 7-phosphate + Phosphate in the cytosol. 3-deoxy-D-arabino-heptulosonate 7-phosphate synthetase (EC 2.5.1.54), encoded by WP_039311269.1.
- 2-Dehydro-3-deoxy-D-arabino-heptonate 7-phosphate => 3-Dehydroquinate + Phosphate in the cytosol. 3-dehydroquinate synthase (EC 4.2.3.4), encoded by WP_039311268.1.
- 3-Dehydroquinate => 3-Dehydroshikimate + H2O in the cytosol. 3-dehydroquinate dehydratase, irreversible (EC 4.2.1.10), encoded by aroQ.
- 3-Dehydroshikimate + H+ + NADPH <=> NADP+ + Shikimate in the cytosol. Shikimate dehydrogenase (EC 1.1.1.282), encoded by WP_039311264.1.
- ATP + Shikimate => ADP + H+ + Shikimate 5-phosphate in the cytosol. Shikimate kinase (EC 2.7.1.71), encoded by WP_039311263.1.
- Phosphoenolpyruvate + Shikimate 5-phosphate <=> 5-O-(1-Carboxyvinyl)-3-phosphoshikimate + Phosphate in the cytosol. 3-phosphoshikimate 1-carboxyvinyltransferase (EC 2.5.1.19), encoded by WP_039311267.1.
- 5-O-(1-Carboxyvinyl)-3-phosphoshikimate => Chorismate + Phosphate in the cytosol. Chorismate synthase (EC 4.2.3.5), encoded by WP_039311266.1.
- Chorismate => Prephenate in the cytosol. Chorismate mutase (EC 5.4.99.5), encoded by WP_039311265.1 or WP_039311269.1 or WP_039312511.1.
- NAD+ + Prephenate => 3-(4-Hydroxyphenyl)pyruvate + CO2 + NADH in the cytosol. Prephenate dehydrogenase (EC 1.3.1.12), encoded by WP_039311260.1.
- 2-Oxoglutarate + L-Tyrosine <=> 3-(4-Hydroxyphenyl)pyruvate + L-Glutamate in the cytosol. Tyrosine transaminase (EC 2.6.1.1, 2.6.1.5, 2.6.1.57), encoded by WP_039310649.1 or WP_039310907.1 or WP_039311805.1 or WP_039316458.1 or WP_039316825.1.
- 2-Oxoglutarate + L-Phenylalanine <=> L-Glutamate + Phenylpyruvate in the cytosol. Phenylalanine transaminase (EC 2.6.1.9), encoded by WP_039310649.1 or WP_039310907.1 or WP_039311805.1 or WP_039314191.1 or WP_039316458.1 or WP_039316825.1.
- CoA + Phenylpyruvate + Ferredoxin (oxidized form 4:2) <=> CO2 + H+ + Phenylacetyl-CoA + Ferredoxin (reduced form 4:2) in the cytosol. Indolepyruvate ferredoxin oxidoreductase (phenylpyvurate), no gene assigned.
- H+ + Prephenate => CO2 + H2O + Phenylpyruvate in the cytosol. Prephenate dehydratase (EC 4.2.1.91), encoded by WP_039311265.1.
- H2O + L-Tryptophan <=> Indole + Ammonium + Pyruvate in the cytosol. Tryptophanase (L-tryptophan) (EC 4.1.99.1), no gene assigned.
- Indole + L-Serine => H2O + L-Tryptophan in the cytosol. Tryptophan synthase (indole) (EC 4.2.1.20), encoded by WP_039315546.1.